Others in Lactobacillus casei 21 1
Subsystem of AGORA2 Lactobacillus casei 21 1, a genome-scale metabolic model of Lactobacillus casei 21 1, version 2.01. It holds 3 reactions and 5 genes.
Reactions are grouped by the subsystem they have in other AGORA2 strains.

1. Trimetaphosphate hydrolase
   Water + Trimetaphosphate <-> proton + triphosphate(5-)  (cytoplasm)
   Genes: WP_003567256.1

2. triphosphoribosyl-dephospho-CoA synthase
   ATP + Dephospho-CoA + proton <-> Adenine + 2-(5-triphosphoribosyl)-3-dephospho-CoA  (cytoplasm)
   Genes: WP_003564957.1 or LCA211_RS09165 or LCA211_RS05365

3. Peptide-methionine thioredoxin-disulfide S-oxidoreductase
   Water + Peptide-L-methionine + Oxidized thioredoxin <-> Peptide-L-methionine (R)-S-oxide + Reduced thioredoxin  (cytoplasm)
   Genes: LCA211_RS07805